One subsystem of bin_007 (David-Lee86/min-com-choc), a genome-scale metabolic model of an organism or community that the file does not name: 4 reactions and 7 genes.

reaction | equation | compartment | EC | gene rule | PMID
sn-Glycerol-3-phosphate:NAD+ 2-oxidoreductase | glycerone phosphate + NAD(P)H + H+ => sn-glycerol 3-phosphate + NAD(P)+ | cytosol | - | (bin_007_contig5_375903_376922_-) or (bin_007_contig3_5664_6623_-) | -
Glycerol-3-phosphate O-acyltransferase | an acyl-[acyl-carrier protein] + sn-glycerol 3-phosphate => a 2-lysophosphatidate + a soluble [acyl-carrier protein] | cytosol | - | (bin_007_contig5_476982_479105_+) or (bin_007_contig5_478915_479517_+) | -
1-acylglycerol-3-phosphate O-acyltransferase | an acyl-[acyl-carrier protein] + a 2-lysophosphatidate => a phosphatidate + a soluble [acyl-carrier protein] | cytosol | - | bin_007_contig5_584871_585485_+ | -
CDP diglyceride pyrophosphorylase | CTP + a phosphatidate + H+ => a CDP-diacylglycerol + diphosphate | cytosol | - | (bin_007_contig27_292875_293138_+) or (bin_007_contig27_292321_292890_+) | -

Genes: bin_007_contig5_476982_479105_+, bin_007_contig5_478915_479517_+, bin_007_contig27_292875_293138_+, bin_007_contig27_292321_292890_+, bin_007_contig5_584871_585485_+, bin_007_contig5_375903_376922_-, bin_007_contig3_5664_6623_-

Subsystem: CDP-diacylglycerol biosynthesis II